L-tyrosine degradation V (Stickland reaction) in Blautia producta
Subsystem of YL58 (AGStecher/OMM12-Resource), a genome-scale metabolic model of Blautia producta. It holds 12 reactions and 2 genes.

- 2-Oxoglutarate + L-Tryptophan <=> L-Glutamate + Indolepyruvate in the cytosol. L-Tryptophan:2-oxoglutarate aminotransferase (EC 2.6.1.1, 2.6.1.57, 2.6.1.27), encoded by QQQ92726_1.
- 2-Oxoglutarate + 5-Hydroxy-L-tryptophan <=> L-Glutamate + 5-Hydroxyindolepyruvate in the cytosol. 5-Hydroxy-L-tryptophan:2-oxoglutarate aminotransferase (EC 2.6.1.1, 2.6.1.57, 2.6.1.27), encoded by QQQ92726_1.
- NAD + Indolelactate <=> H+ + NADH + Indolepyruvate in the cytosol. Indolelactate:NAD+ oxidoreductase (EC 1.1.1.110, 1.1.1.222), encoded by QQQ92625_1.
- NAD + PLCT <=> H+ + NADH + Phenylpyruvate in the cytosol. Phenyllactate:NAD+ oxidoreductase (EC 1.1.1.110, 1.1.1.222), encoded by QQQ92625_1.
- NADP + PLCT <=> H+ + NADPH + Phenylpyruvate in the cytosol. Phenyllactate:NADP+ oxidoreductase (EC 1.1.1.110, 1.1.1.222), encoded by QQQ92625_1.
- NAD + HPL <=> H+ + NADH + p-hydroxyphenylpyruvate in the cytosol. 4-hydroxyphenyllactate:NAD+ oxidoreductase (EC 1.1.1.110, 1.1.1.222), encoded by QQQ92625_1.
- NAD + (R)-3-(4-Hydroxyphenyl)lactate <=> H+ + NADH + p-hydroxyphenylpyruvate in the cytosol. (R)-3-(4-hydroxyphenyl)lactate:NAD+ 2-oxidoreductase (EC 1.1.1.110, 1.1.1.222), encoded by QQQ92625_1.
- NADP + HPL <=> H+ + NADPH + p-hydroxyphenylpyruvate in the cytosol. 4-Hydroxyphenyllactate:NADP+ oxidoreductase (EC 1.1.1.110, 1.1.1.222), encoded by QQQ92625_1.
- NADP + (R)-3-(4-Hydroxyphenyl)lactate <=> H+ + NADPH + p-hydroxyphenylpyruvate in the cytosol. (R)-3-(4-hydroxyphenyl)lactate:NADP+ 2-oxidoreductase (EC 1.1.1.110, 1.1.1.222), encoded by QQQ92625_1.
- H+ + PLCT + Cinnamoyl-CoA => (E)-Cinnamate + (R)-Phenyllactyl-CoA in the cytosol. (E)-cinnamoyl-CoA:(R)-phenyllactate CoA-transferase (EC 2.8.3.17), no gene assigned.
- Indolelactate + (E)-3-(indol-3-yl)acryloyl-CoA <=> (R)-3-(indol-3-yl)lactoyl-CoA + (2E)-3-(1H-indol-3-yl)prop-2-enoate in the cytosol. 3-(aryl)acryloyl-CoA:(R)-3-(aryl)lactate CoA-transferase (EC 2.8.3.17), no gene assigned.
- 4-Coumaroyl-CoA + (R)-3-(4-Hydroxyphenyl)lactate <=> 4-Coumarate + (2R)-2-hydroxy-3-(4-hydroxyphenyl)propanoyl-CoA in the cytosol. 3-(aryl)acryloyl-CoA:(R)-3-(aryl)lactate CoA-transferase (EC 2.8.3.17), no gene assigned.

Genes: QQQ92726_1, QQQ92625_1